Vitamin B6 metabolism in Yersinia enterocolitica FORC 002
Subsystem of AGORA2 Yersinia enterocolitica FORC 002, a genome-scale metabolic model of Yersinia enterocolitica FORC 002, version 2.01. It holds 13 reactions and 10 genes.

- D-Erythrose 4-phosphate + H2O + NAD+ <-> 4-Phospho-D-erythronate + 2 H+ + NADH in the cytosol. Erythrose 4-phosphate dehydrogenase (EC 1.2.1.72), encoded by (Yersinia_enterocolitica_FORC_002__.RAST.CDS.3018 or Yersinia_enterocolitica_FORC_002__.RAST.CDS.2347) or Yersinia_enterocolitica_FORC_002__.RAST.CDS.3636.
- 4-Phospho-D-erythronate + NAD+ <-> H+ + NADH + 2-Oxo-3-hydroxy-4-phosphobutanoate in the cytosol. Erythronate 4-phosphate (4per) dehydrogenase (EC 1.1.1.290), encoded by Yersinia_enterocolitica_FORC_002__.RAST.CDS.2963.
- L-glutamate + 2-Oxo-3-hydroxy-4-phosphobutanoate <-> 2-Oxoglutarate + O-Phospho-4-hydroxy-L-threonine in the cytosol. O-Phospho-4-hydroxy-L-threonine:2-oxoglutarate aminotransferase (EC 2.6.1.52), encoded by Yersinia_enterocolitica_FORC_002__.RAST.CDS.2734.
- H2O + O-Phospho-4-hydroxy-L-threonine -> 4-Hydroxy-L-threonine + phosphate in the cytosol. 4-Hydroxy-L-threonine synthase (EC 4.2.3.1), encoded by Yersinia_enterocolitica_FORC_002__.RAST.CDS.649.
- NAD+ + O-Phospho-4-hydroxy-L-threonine <-> 2-Amino-3-oxo-4-phosphonooxybutyrate + H+ + NADH in the cytosol. NAD-dependent threonine 4-phosphate dehydrogenase (EC 1.1.1.262), encoded by Yersinia_enterocolitica_FORC_002__.RAST.CDS.676.
- 3-Amino-2-oxopropyl phosphate + 1-deoxy-D-xylulose 5-phosphate -> 2 H2O + H+ + Pyridoxine 5-phosphate + phosphate in the cytosol. pyridoxine 5-phosphate synthase (EC 2.6.99.2), encoded by Yersinia_enterocolitica_FORC_002__.RAST.CDS.3312.
- O2 + Pyridoxine 5-phosphate -> Hydrogen peroxide + Pyridoxal 5-phosphate in the cytosol. Pyridoxine 5-Phosphate Oxidase (EC 1.4.3.5), encoded by Yersinia_enterocolitica_FORC_002__.RAST.CDS.2080.
- NAD+ + Pyridoxine 5-phosphate -> H+ + NADH + Pyridoxal 5-phosphate in the cytosol. pyridoxine 5-phosphate oxidase (anaerboic (EC 1.4.3.5), no gene assigned.
- Glyceraldehyde 3-phosphate + L-glutamine + D-ribulose 5-phosphate(2-) -> L-glutamate + 3 H2O + H+ + phosphate + Pyridoxal 5-phosphate in the cytosol. Pyridoxine biosynthesis glutamine amidotransferase (EC 2.4.2.-), no gene assigned.
- ATP + Pyridoxamine -> ADP + H+ + Pyridoxamine 5-phosphate in the cytosol. Pyridoxamine Kinase (EC 2.7.1.35), encoded by Yersinia_enterocolitica_FORC_002__.RAST.CDS.2082.
- H2O + O2 + Pyridoxamine 5-phosphate -> Hydrogen peroxide + Ammonium + Pyridoxal 5-phosphate in the cytosol. Pyridoxamine 5-Phosphate Oxidase (EC 1.4.3.5), encoded by Yersinia_enterocolitica_FORC_002__.RAST.CDS.2080.
- ATP + Pyridoxal -> ADP + H+ + Pyridoxal 5-phosphate in the cytosol. Pyridoxal Kinase (EC 2.7.1.35), encoded by Yersinia_enterocolitica_FORC_002__.RAST.CDS.2082.
- ATP + Pyridoxine -> ADP + H+ + Pyridoxine 5-phosphate in the cytosol. Pyridoxine Kinase (EC 2.7.1.35), encoded by Yersinia_enterocolitica_FORC_002__.RAST.CDS.2082.

Genes: Yersinia_enterocolitica_FORC_002__.RAST.CDS.649, Yersinia_enterocolitica_FORC_002__.RAST.CDS.3018, Yersinia_enterocolitica_FORC_002__.RAST.CDS.2347, Yersinia_enterocolitica_FORC_002__.RAST.CDS.3636, Yersinia_enterocolitica_FORC_002__.RAST.CDS.2734, Yersinia_enterocolitica_FORC_002__.RAST.CDS.2080, Yersinia_enterocolitica_FORC_002__.RAST.CDS.3312, Yersinia_enterocolitica_FORC_002__.RAST.CDS.2963, Yersinia_enterocolitica_FORC_002__.RAST.CDS.676, Yersinia_enterocolitica_FORC_002__.RAST.CDS.2082